Valine, leucine and isoleucine biosynthesis in Propionibacterium acidipropionici (strain ATCC 4875 / DSM 20272 / JCM 6432 / NBRC 12425 / NCIMB 8070)
Subsystem of Path2Models BMID000000142179, a genome-scale metabolic model of Propionibacterium acidipropionici (strain ATCC 4875 / DSM 20272 / JCM 6432 / NBRC 12425 / NCIMB 8070). It holds 24 reactions and 12 genes.
The model assigns no subsystems; reactions are grouped by the KEGG pathway of their KEGG reaction, so a group may be only a fragment of its pathway. Arrows are two-way because the pipeline did not curate directions.

reaction | equation | compartment | EC | gene rule | PMID
R03898 | H2O + citraconate(2-) <-> D-erythro-3-methylmalate(2-) | intracellular | 4.2.1.35 | PACID_20500 or PACID_20510 | -
(2R,3S)-3-methylmalate:NAD+ oxidoreductase | NADH(2-) + CO(2) + 2-oxobutanoate <-> D-erythro-3-methylmalate(2-) + NAD(+) | intracellular | 1.1.1.85, 1.1.1.n5 | PACID_20600 | -
3-Isopropylmalate:NAD+ oxidoreductase | H(+) + NADH(2-) + (2S)-2-isopropyl-3-oxosuccinate(2-) <-> NAD(+) + (2R,3S)-3-isopropylmalate(2-) | intracellular | 1.1.1.85 | PACID_20600 | -
3-Isopropylmalate hydro-lyase | (2R,3S)-3-isopropylmalate(2-) <-> 2-isopropylmaleate(2-) + H2O | intracellular | 4.2.1.33 | PACID_20500 or PACID_20510 | -
2-Isopropylmalate hydro-lyase | (2S)-2-isopropylmalate(2-) <-> 2-isopropylmaleate(2-) + H2O | intracellular | 4.2.1.33 | PACID_20500 or PACID_20510 | -
L-leucine:NAD+ oxidoreductase (deaminating) | H(+) + NADH(2-) + NH4(+) + 4-methyl-2-oxopentanoate <-> L-leucine zwitterion + H2O + NAD(+) | intracellular | 1.4.1.9 | PACID_20590 | -
L-Leucine:2-oxoglutarate aminotransferase | 4-methyl-2-oxopentanoate + L-glutamate <-> L-leucine zwitterion + 2-oxoglutarate | intracellular | 2.6.1.42, 2.6.1.6, 2.6.1.67 | PACID_20590 | -
L-Valine:2-oxoglutarate aminotransferase | 3-methyl-2-oxobutanoate + L-glutamate <-> L-valine zwitterion + 2-oxoglutarate | intracellular | 2.6.1.42, 2.6.1.6 | PACID_20590 | -
L-Isoleucine:2-oxoglutarate aminotransferase | 2-oxoglutarate + L-isoleucine zwitterion <-> (S)-3-methyl-2-oxovalerate + L-glutamate | intracellular | 2.6.1.42, 2.6.1.67 | PACID_20590 | -
(R)-2,3-Dihydroxy-3-methylpentanoate hydro-lyase | H2O + (S)-3-methyl-2-oxovalerate <-> (2R,3R)-2,3-dihydroxy-3-methylpentanoate | intracellular | 4.2.1.9 | PACID_27860 | -
(R)-2,3-Dihydroxy-3-methylpentanoate:NADP+ oxidoreductase (isomerizing) | H(+) + (R)-3-hydroxy-3-methyl-2-oxopentanoate + NADPH <-> (2R,3R)-2,3-dihydroxy-3-methylpentanoate + NADP(+) | intracellular | 1.1.1.86 | PACID_20640 | -
(R)-2,3-Dihydroxy-3-methylbutanoate:NADP+ oxidoreductase (isomerizing) | H(+) + 3-hydroxy-3-methyl-2-oxobutanoate + NADPH <-> NADP(+) + 2,3-dihydroxy-3-methylbutanoate | intracellular | 1.1.1.86 | PACID_20640 | -
2,3-Dihydroxy-3-methylbutanoate hydro-lyase | 2,3-dihydroxy-3-methylbutanoate <-> H2O + 3-methyl-2-oxobutanoate | intracellular | 4.2.1.9 | PACID_27860 | -
acetyl-CoA:3-methyl-2-oxobutanoate C-acetyltransferase (thioester-hydrolysing, carboxymethyl-forming) | H2O + acetyl-CoA(4-) + 3-methyl-2-oxobutanoate <-> H(+) + CoA + (2S)-2-isopropylmalate(2-) | intracellular | 2.3.3.13, 4.1.3.12 | PACID_14380 or PACID_20580 | -
L-Valine:pyruvate aminotransferase | 3-methyl-2-oxobutanoate + L-alanine zwitterion <-> L-valine zwitterion + pyruvate | intracellular | 2.6.1.66 | PACID_20590 | -
pyruvate:2-oxobutanoate acetaldehydetransferase (decarboxylating) | H(+) + 2-oxobutanoate + pyruvate <-> (S)-2-hydroxy-2-ethyl-3-oxobutanoate + CO(2) | intracellular | 2.2.1.6, 4.1.3.18 | PACID_00370 or PACID_20650 or PACID_20670 | -
(S)-2-Aceto-2-hydroxybutanoate:NADP+ oxidoreductase (isomerizing) | (S)-2-hydroxy-2-ethyl-3-oxobutanoate <-> (R)-3-hydroxy-3-methyl-2-oxopentanoate | intracellular | 1.1.1.86, 5.4.99.3 | PACID_20640 | -
pyruvate:pyruvate acetaldehydetransferase (decarboxylating) | H(+) + 2 pyruvate <-> CO(2) + 2-acetyllactate | intracellular | 2.2.1.6, 4.1.3.18 | PACID_00370 or PACID_20650 or PACID_20670 | -
2-Acetolactate methylmutase | 3-hydroxy-3-methyl-2-oxobutanoate <-> 2-acetyllactate | intracellular | 1.1.1.86, 5.4.99.3 | PACID_20640 | -
R01652 | H(+) + (2S)-2-isopropyl-3-oxosuccinate(2-) <-> CO(2) + 4-methyl-2-oxopentanoate | intracellular | 1.1.1.85 | PACID_20600 | -
L-Valine:NAD+ oxidoreductase(deaminating) | H(+) + NADH(2-) + NH4(+) + 3-methyl-2-oxobutanoate <-> L-valine zwitterion + H2O + NAD(+) | intracellular | 1.4.1.23, 1.4.1.9 | PACID_20590 | -
L-Isoleucine:NAD+ oxidoreductase(deaminating) | H2O + L-isoleucine zwitterion + NAD(+) <-> H(+) + NADH(2-) + NH4(+) + (S)-3-methyl-2-oxovalerate | intracellular | 1.4.1.9 | PACID_20590 | -
L-threonine ammonia-lyase (2-oxobutanoate-forming) | NH4(+) + 2-oxobutanoate <-> L-threonine zwitterion | intracellular | 4.3.1.19 | PACID_27870 | -
(R)-2-Methylmalate hydro-lyase | H2O + citraconate(2-) <-> D-citramalate(2-) | intracellular | 4.2.1.35 | PACID_20500 or PACID_20510 | -